One subsystem of AGORA2 Acinetobacter baumannii AB 1766 8, a genome-scale metabolic model of Acinetobacter baumannii AB 1766 8, version 2.01: 18 reactions and 25 genes.

reaction | equation | compartment | EC | gene rule | PMID
3-deoxy-D-arabino-heptulosonate 7-phosphate synthetase | D-Erythrose 4-phosphate + H2O + Phosphoenolpyruvate -> 2-Dehydro-3-deoxy-D-arabino-heptonate 7-phosphate + phosphate | cytosol | 4.1.2.15 | unknown gene and (B747_RS0108315 or B747_RS0110055) and unknown gene | -
3-dehydroquinate synthase | 2-Dehydro-3-deoxy-D-arabino-heptonate 7-phosphate -> 3-Dehydroquinate + phosphate | cytosol | 4.2.3.4 | B747_RS0105695 | -
3-dehydroquinate dehydratase, irreversible | 3-Dehydroquinate -> 3-Dehydroshikimate + H2O | cytosol | 4.2.1.10 | B747_RS0119430 or B747_RS0105470 | -
3-Dehydroshikimate hydro-lyase | 3-Dehydroshikimate -> Protocatechuate + H2O | cytosol | 4.2.1.118 | B747_RS0119435 | -
shikimate dehydrogenase | 3-Dehydroshikimate + H+ + NADPH <-> NADP+ + Shikimate | cytosol | 1.1.1.25 | B747_RS0118085 | -
shikimate kinase | ATP + Shikimate -> ADP + H+ + Shikimate 5-phosphate | cytosol | 2.7.1.71 | 1221251.3.1087_1.peg | -
3-phosphoshikimate 1-carboxyvinyltransferase | Phosphoenolpyruvate + Shikimate 5-phosphate <-> 5-O-(1-Carboxyvinyl)-3-phosphoshikimate + phosphate | cytosol | 2.5.1.19 | 1221251.3.2559_23_6.peg | -
chorismate synthase | 5-O-(1-Carboxyvinyl)-3-phosphoshikimate -> chorismate + phosphate | cytosol | 4.2.3.5 | 1221251.3.1607_9.peg | -
chorismate mutase | chorismate -> Prephenate | cytosol | 5.4.99.5 | 1221251.3.2560_10_13.peg | -
L-arogenate:2-oxoglutarate aminotransferase | L-Arogenate + Oxaloacetate <-> L-aspartate + Prephenate | cytosol | 2.6.1.57 | 1221251.3.1032_21.peg or 1221251.3.2160_21.peg or 1221251.3.2579_21.peg or 1221251.3.2826_21.peg or 1221251.3.2902_20.peg or 1221251.3.386_16.peg or 1221251.3.406_21.peg or 1221251.3.559_21.peg or 1221251.3.574_21.peg | -
prephenate dehydratase | H+ + Prephenate -> CO2 + H2O + keto-phenylpyruvate | cytosol | 4.2.1.51 | 1221251.3.2560_10_13.peg | -
Phenylalanine Transaminase | 2-Oxoglutarate + L-phenylalanine <-> L-glutamate + keto-phenylpyruvate | cytosol | 2.6.1.1, 2.6.1.42, 2.6.1.5, 2.6.1.57, 2.6.1.58, 2.6.1.9 | 1221251.3.1032_21.peg or 1221251.3.2160_21.peg or 1221251.3.2579_21.peg or 1221251.3.2826_21.peg or 1221251.3.2902_20.peg or 1221251.3.386_16.peg or 1221251.3.406_21.peg or 1221251.3.559_21.peg or 1221251.3.574_21.peg | -
Phenylpyruvate:Oxygen Oxidoreductase (Hydroxylating, Decarboxylating) | O2 + keto-phenylpyruvate -> 2-Hydroxyphenylacetate + CO2 | cytosol | 1.13.11.27 | B747_RS0111140 | -
Quinate:pyrroloquinoline-quinone 5-oxidoreductase | Pyrroloquinoline-quinone + Quinate -> 3-Dehydroquinate + Reduced pyrroloquinoline-quinone | cytosol | 1.1.99.25 | B747_RS0119445 or B747_RS0102080 | -
Phenylacetaldehyde:NAD+ Oxidoreductase Phenylalanine Metabolism Styrene Degradation | H2O + NAD+ + phenylacetaldehyde -> 2 H+ + NADH + phenylacetate | cytosol | 1.2.1.5 | B747_RS0107125 | -
Phenylacetate Coenzyme A Ligase | ATP + CoA + phenylacetate -> AMP + phenylacetyl-CoA(4-) + Diphosphate | cytosol | 6.2.1.30 | B747_RS0104150 | -
predicted multicomponent oxygenase/reductase subunit for phenylacetic acid degradation | H2O + O2 + phenylacetyl-CoA(4-) -> cis-dihydrodiol derivative of phenylacetyl-CoA | cytosol | 1.14.13.149 | - | -
Beta-ketoadipyl-CoA thiolase | CoA + cis-dihydrodiol derivative of phenylacetyl-CoA + H2O -> Acetyl-CoA + 3-hydroxyadipyl-CoA | cytosol | 2.3.1.16 | - | -

Genes: 1221251.3.2560_10_13.peg, 1221251.3.1607_9.peg, B747_RS0108315, B747_RS0110055, B747_RS0105695, B747_RS0119430, B747_RS0105470, B747_RS0119435, 1221251.3.1032_21.peg, 1221251.3.2160_21.peg, 1221251.3.2579_21.peg, 1221251.3.2826_21.peg, 1221251.3.2902_20.peg, 1221251.3.386_16.peg, 1221251.3.406_21.peg, 1221251.3.559_21.peg, 1221251.3.574_21.peg, B747_RS0104150, B747_RS0111140, 1221251.3.2559_23_6.peg, B747_RS0119445, B747_RS0102080, B747_RS0118085, 1221251.3.1087_1.peg, B747_RS0107125

Subsystem: Phenylalanine metabolism